One subsystem of Pf_fromGenome_PpBiomass_gapfilled_ATPM_v6 (auz107/DS_Lab), a genome-scale metabolic model of an organism or community that the file does not name: 165 reactions and 268 genes (part 2 of 2).
The model file names no subsystems; reactions are grouped by the subsystem or pathway that their identifiers have in BiGG, VMH, KEGG or MetaCyc, so a group may be only a fragment of its pathway.

77. Dipeptide transport via ABC system (ala-gln), EC 3.6.3.23, 3.A.1.5.-
   Ala-Gln [extracellular_0] + ATP [cytosol_0] + H2O [cytosol_0] → Ala-Gln [cytosol_0] + ADP [cytosol_0] + H+ [cytosol_0] + Phosphate [cytosol_0]
   Genes: kb|g.392.peg.1327 or kb|g.392.peg.444 or kb|g.392.peg.67 or kb|g.392.peg.49 or kb|g.392.peg.1136 or kb|g.392.peg.5138 or kb|g.392.peg.225 or kb|g.392.peg.1839 or kb|g.392.peg.635 or kb|g.392.peg.1363 or kb|g.392.peg.2873 or kb|g.392.peg.2832

78. L-Isoleucine-ABC transport, EC 3.6.3.22
   L-Isoleucine [extracellular_0] + ATP [cytosol_0] + H2O [cytosol_0] → L-Isoleucine [cytosol_0] + ADP [cytosol_0] + H+ [cytosol_0] + Phosphate [cytosol_0]
   Genes: kb|g.392.peg.6149 or kb|g.392.peg.3483 or kb|g.392.peg.3735 or kb|g.392.peg.2965 or kb|g.392.peg.6231 or kb|g.392.peg.3793 or kb|g.392.peg.198 or kb|g.392.peg.6202 or kb|g.392.peg.6229 or kb|g.392.peg.2619 or kb|g.392.peg.522 or kb|g.392.peg.3763 or kb|g.392.peg.955 or kb|g.392.peg.2410 or kb|g.392.peg.3878 or kb|g.392.peg.6156 or kb|g.392.peg.3413

79. Branched chain amino acid:H+ symporter (Isoleucine)
   H+ [extracellular_0] + L-Isoleucine [extracellular_0] ⇌ L-Isoleucine [cytosol_0] + H+ [cytosol_0]
   Genes: kb|g.392.peg.1155

80. PIt8, EC 2.A.58.-.-
   3 Na+ [extracellular_0] + Phosphate [extracellular_0] ⇌ Phosphate [cytosol_0] + 3 Na+ [cytosol_0]
   Genes: kb|g.392.peg.2466

81. Ammonia transport via diffusion
   NH3 [extracellular_0] ⇌ NH3 [cytosol_0]
   Genes: kb|g.392.peg.1655 or kb|g.392.peg.1113 or kb|g.392.peg.5213

82. L-Arabinose-ABC transport
   L-Arabinose [extracellular_0] + ATP [cytosol_0] + H2O [cytosol_0] → L-Arabinose [cytosol_0] + ADP [cytosol_0] + H+ [cytosol_0] + Phosphate [cytosol_0]
   Genes: kb|g.392.peg.1786 or kb|g.392.peg.4883 or kb|g.392.peg.4013 or kb|g.392.peg.1621 or kb|g.392.peg.1553 or kb|g.392.peg.4183

83. Octadecanoate transport via proton symport
   H+ [extracellular_0] + ocdca [extracellular_0] ⇌ H+ [cytosol_0] + ocdca [cytosol_0]
   Genes: kb|g.392.peg.2507 or kb|g.392.peg.4299 or kb|g.392.peg.2438 or kb|g.392.peg.4524

84. L-Glutamine-ABC transport, EC 3.6.3.21, 7.4.2.1
   L-Glutamine [extracellular_0] + ATP [cytosol_0] + H2O [cytosol_0] → L-Glutamine [cytosol_0] + ADP [cytosol_0] + H+ [cytosol_0] + Phosphate [cytosol_0]
   Genes: unknown genes and kb|g.392.peg.3923

85. Betaine-ABC transport, EC 3.A.1.12.-
   BET [extracellular_0] + ATP [cytosol_0] + H2O [cytosol_0] → BET [cytosol_0] + ADP [cytosol_0] + H+ [cytosol_0] + Phosphate [cytosol_0]
   Genes: kb|g.392.peg.5523 or kb|g.392.peg.1727 or kb|g.392.peg.5495 or kb|g.392.peg.4673 or kb|g.392.peg.5053 or kb|g.392.peg.1954

86. L-Leucine-ABC transport, EC 3.6.3.22
   ATP [cytosol_0] + L-Leucine [extracellular_0] + H2O [cytosol_0] → L-Leucine [cytosol_0] + ADP [cytosol_0] + H+ [cytosol_0] + Phosphate [cytosol_0]
   Genes: kb|g.392.peg.6149 or kb|g.392.peg.3483 or kb|g.392.peg.3735 or kb|g.392.peg.2965 or kb|g.392.peg.6231 or kb|g.392.peg.3793 or kb|g.392.peg.198 or kb|g.392.peg.6202 or kb|g.392.peg.6229 or kb|g.392.peg.2619 or kb|g.392.peg.522 or kb|g.392.peg.3763 or kb|g.392.peg.955 or kb|g.392.peg.2410 or kb|g.392.peg.3878 or kb|g.392.peg.6156 or kb|g.392.peg.3413

87. Branched chain amino acid:H+ symporter (Leucine)
   L-Leucine [extracellular_0] + H+ [extracellular_0] ⇌ H+ [cytosol_0] + L-Leucine [cytosol_0]
   Genes: kb|g.392.peg.1155

88. Hypoxanthine ion-coupled transport
   H+ [extracellular_0] + HYXN [extracellular_0] ⇌ H+ [cytosol_0] + HYXN [cytosol_0]
   Genes: kb|g.392.peg.3160 or kb|g.392.peg.4562

89. SERt2, EC 2.A.42.-.-
   H+ [extracellular_0] + L-Serine [extracellular_0] ⇌ L-Serine [cytosol_0] + H+ [cytosol_0]
   Genes: kb|g.392.peg.2291 or kb|g.392.peg.1396 or kb|g.392.peg.707 or kb|g.392.peg.2344 or kb|g.392.peg.970

90. succinate transporter in/out via proton symport, EC 2.A.56.-.-
   H+ [extracellular_0] + Succinate [extracellular_0] ⇌ Succinate [cytosol_0] + H+ [cytosol_0]
   Genes: kb|g.392.peg.2441 or kb|g.392.peg.2352 or kb|g.392.peg.2538 or kb|g.392.peg.3234

91. Potassium ABC transporter, EC 3.6.3.10, 3.6.3.12, 7.2.2.d
   K+ [extracellular_0] + ATP [cytosol_0] + H2O [cytosol_0] → K+ [cytosol_0] + ADP [cytosol_0] + H+ [cytosol_0] + Phosphate [cytosol_0]
   Genes: kb|g.392.peg.563 or kb|g.392.peg.691 or kb|g.392.peg.271

92. Fe(III)dicitrate-ABC transport, EC 3.6.3.34, 7.2.2.r
   Fe(III)dicitrate [extracellular_0] + ATP [cytosol_0] + H2O [cytosol_0] → ADP [cytosol_0] + Phosphate [cytosol_0] + Fe(III)dicitrate [cytosol_0] + H+ [cytosol_0]
   Genes: (kb|g.392.peg.3353 or kb|g.392.peg.3680) and kb|g.392.peg.3885

93. iron (II) transport via ABC system
   ATP [cytosol_0] + H2O [cytosol_0] + Fe2+ [extracellular_0] → Fe2+ [cytosol_0] + ADP [cytosol_0] + H+ [cytosol_0] + Phosphate [cytosol_0]
   Genes: unknown gene

94. Isethionate transport via ABC system
   Isethionate [extracellular_0] + ATP [cytosol_0] + H2O [cytosol_0] → ADP [cytosol_0] + Isethionate [cytosol_0] + Phosphate [cytosol_0] + H+ [cytosol_0]
   Genes: kb|g.392.peg.1174 and (kb|g.392.peg.5265 or kb|g.392.peg.3253 or kb|g.392.peg.3995) and (kb|g.392.peg.3092 or kb|g.392.peg.3683)

95. 2-oxoglutarate transport in via proton symport, EC 2.A.1.6.-
   H+ [extracellular_0] + 2-Oxoglutarate [extracellular_0] ⇌ H+ [cytosol_0] + 2-Oxoglutarate [cytosol_0]
   Genes: kb|g.392.peg.4996

96. chlorideion transport out via diffusion
   Cl- [extracellular_0] ⇌ Cl- [cytosol_0]
   Genes: kb|g.392.peg.1642 or kb|g.392.peg.1810

97. Dipeptide transport via ABC system (gly-glu)
   gly-glu-L [extracellular_0] + ATP [cytosol_0] + H2O [cytosol_0] → ADP [cytosol_0] + H+ [cytosol_0] + Phosphate [cytosol_0] + gly-glu-L [cytosol_0]
   Genes: kb|g.392.peg.1327 or kb|g.392.peg.444 or kb|g.392.peg.67 or kb|g.392.peg.49 or kb|g.392.peg.1136 or kb|g.392.peg.5138 or kb|g.392.peg.225 or kb|g.392.peg.1839 or kb|g.392.peg.635 or kb|g.392.peg.1363 or kb|g.392.peg.2873 or kb|g.392.peg.2832

98. manganese transport in via proton symport, EC 2.A.55.-.-
   H+ [extracellular_0] + Mn2+ [extracellular_0] → H+ [cytosol_0] + Mn2+ [cytosol_0]
   Genes: kb|g.392.peg.1408

99. glucuronate transport in via proton symport, EC 2.A.1.14.-
   H+ [extracellular_0] + Glucuronate [extracellular_0] ⇌ Glucuronate [cytosol_0] + H+ [cytosol_0]
   Genes: kb|g.392.peg.2196 or kb|g.392.peg.4765

100. phosphate ABC transporter permease protein
   PPi [cytosol_0] + H+ [cytosol_0] → H+ [extracellular_0] + PPi [extracellular_0]
   Genes: kb|g.392.peg.4701 or kb|g.392.peg.854

101. Arsenate transporter
   Arsenate [cytosol_0] → Arsenate [extracellular_0]
   Genes: kb|g.392.peg.2130

102. Potassium uptake, EC 1.A.1.-.-
   K+ [extracellular_0] ⇌ K+ [cytosol_0]
   Genes: kb|g.392.peg.3301 or kb|g.392.peg.4367 or kb|g.392.peg.5551 or kb|g.392.peg.5823

103. ethanesulfonate transport via ABC system
   ethanesulfonate [extracellular_0] + ATP [cytosol_0] + H2O [cytosol_0] → ethanesulfonate [cytosol_0] + ADP [cytosol_0] + H+ [cytosol_0] + Phosphate [cytosol_0]
   Genes: kb|g.392.peg.1174 and (kb|g.392.peg.5265 or kb|g.392.peg.3253 or kb|g.392.peg.3995) and (kb|g.392.peg.3092 or kb|g.392.peg.3683)

104. Dipeptide transport via ABC system (gly-gln), EC 3.6.3.23, 3.A.1.5.-
   Gly-Gln [extracellular_0] + H2O [cytosol_0] + ATP [cytosol_0] → ADP [cytosol_0] + H+ [cytosol_0] + Phosphate [cytosol_0] + Gly-Gln [cytosol_0]
   Genes: kb|g.392.peg.1327 or kb|g.392.peg.444 or kb|g.392.peg.67 or kb|g.392.peg.49 or kb|g.392.peg.1136 or kb|g.392.peg.5138 or kb|g.392.peg.225 or kb|g.392.peg.1839 or kb|g.392.peg.635 or kb|g.392.peg.1363 or kb|g.392.peg.2873 or kb|g.392.peg.2832

105. Dipeptide transport via ABC system (gly-asn), EC 3.A.1.5.-
   H2O [cytosol_0] + ATP [cytosol_0] + gly-asn-L [extracellular_0] → gly-asn-L [cytosol_0] + ADP [cytosol_0] + H+ [cytosol_0] + Phosphate [cytosol_0]
   Genes: kb|g.392.peg.1327 or kb|g.392.peg.444 or kb|g.392.peg.67 or kb|g.392.peg.49 or kb|g.392.peg.1136 or kb|g.392.peg.5138 or kb|g.392.peg.225 or kb|g.392.peg.1839 or kb|g.392.peg.635 or kb|g.392.peg.1363 or kb|g.392.peg.2873 or kb|g.392.peg.2832

106. cadmium transport out via ABC system, EC 3.6.3.3, 3.6.3.46, 3.A.3.-.-
   Cd2+ [cytosol_0] + ATP [cytosol_0] + H2O [cytosol_0] → Cd2+ [extracellular_0] + ADP [cytosol_0] + H+ [cytosol_0] + Phosphate [cytosol_0]
   Genes: kb|g.392.peg.5357 or kb|g.392.peg.6244

107. cadminum transport out via antiport
   K+ [extracellular_0] + H+ [extracellular_0] + Cd2+ [cytosol_0] ⇌ H+ [cytosol_0] + K+ [cytosol_0] + Cd2+ [extracellular_0]
   Genes: kb|g.392.peg.6199

108. Maltotriose transport via ABC system, EC 3.6.3.18
   ATP [cytosol_0] + H2O [cytosol_0] + Amylotriose [extracellular_0] → Amylotriose [cytosol_0] + ADP [cytosol_0] + H+ [cytosol_0] + Phosphate [cytosol_0]
   Genes: kb|g.392.peg.4009

109. calcium transport in/out via proton antiporter, EC 2.A.19.-.-
   H+ [extracellular_0] + Ca2+ [cytosol_0] ⇌ H+ [cytosol_0] + Ca2+ [extracellular_0]
   Genes: kb|g.392.peg.6162

110. cytosine transport in via proton symport
   H+ [extracellular_0] + Cytosine [extracellular_0] ⇌ H+ [cytosol_0] + Cytosine [cytosol_0]
   Genes: ((kb|g.392.peg.4958 or kb|g.392.peg.5589) and (kb|g.392.peg.1061 or kb|g.392.peg.1203)) or kb|g.392.peg.5216 or kb|g.392.peg.4896 or kb|g.392.peg.4371 or kb|g.392.peg.1055

111. FE3t4
   fe3 [extracellular_0] → fe3 [cytosol_0]
   Genes: kb|g.392.peg.2581 and (kb|g.392.peg.2281 or kb|g.392.peg.2413)

112. L-methionine S-oxide transport via ABC system
   L-Methionine S-oxide [extracellular_0] + ATP [cytosol_0] + H2O [cytosol_0] → L-Methionine S-oxide [cytosol_0] + ADP [cytosol_0] + H+ [cytosol_0] + Phosphate [cytosol_0]
   Genes: (kb|g.392.peg.2989 or kb|g.392.peg.3665) and kb|g.392.peg.4512 and unknown gene

113. cysteate transport via ABC system
   L-Cysteate [extracellular_0] + ATP [cytosol_0] + H2O [cytosol_0] → ADP [cytosol_0] + L-Cysteate [cytosol_0] + H+ [cytosol_0] + Phosphate [cytosol_0]
   Genes: kb|g.392.peg.1174 and (kb|g.392.peg.5265 or kb|g.392.peg.3253 or kb|g.392.peg.3995) and (kb|g.392.peg.3092 or kb|g.392.peg.3683)

114. Mercury (Hg+2) ABC transporter
   Hg2+ [cytosol_0] + ATP [cytosol_0] + H2O [cytosol_0] → Hg2+ [extracellular_0] + ADP [cytosol_0] + H+ [cytosol_0] + Phosphate [cytosol_0]
   Genes: kb|g.392.peg.5357 or kb|g.392.peg.6244

115. butanesulfonate transport via ABC system
   butanesulfonate [extracellular_0] + ATP [cytosol_0] + H2O [cytosol_0] → butanesulfonate [cytosol_0] + ADP [cytosol_0] + H+ [cytosol_0] + Phosphate [cytosol_0]
   Genes: kb|g.392.peg.1174 and (kb|g.392.peg.5265 or kb|g.392.peg.3253 or kb|g.392.peg.3995) and (kb|g.392.peg.3092 or kb|g.392.peg.3683)

116. galactarate transport in via proton symport, EC 2.A.3.1.-
   H+ [extracellular_0] + D-Mucic acid [extracellular_0] ⇌ H+ [cytosol_0] + D-Mucic acid [cytosol_0]
   Genes: kb|g.392.peg.1910 or kb|g.392.peg.280

117. galacturonate transport in via proton symport, EC 2.A.1.14.-
   H+ [extracellular_0] + D-Galacturonate [extracellular_0] ⇌ H+ [cytosol_0] + D-Galacturonate [cytosol_0]
   Genes: kb|g.392.peg.2196 or kb|g.392.peg.4765

118. L-lactate reversible transport via proton symport
   H+ [extracellular_0] + L-Lactate [extracellular_0] ⇌ L-Lactate [cytosol_0] + H+ [cytosol_0]
   Genes: kb|g.392.peg.4607 or kb|g.392.peg.3961

119. Hexadecanoate transport via proton symport
   H+ [extracellular_0] + Palmitate [extracellular_0] ⇌ H+ [cytosol_0] + Palmitate [cytosol_0]
   Genes: kb|g.392.peg.2507 or kb|g.392.peg.4299 or kb|g.392.peg.2438 or kb|g.392.peg.4524

120. Dipeptide transport via ABC system (ala-gly), EC 3.6.3.23, 3.A.1.5.-
   ATP [cytosol_0] + H2O [cytosol_0] + L-alanylglycine [extracellular_0] → L-alanylglycine [cytosol_0] + ADP [cytosol_0] + H+ [cytosol_0] + Phosphate [cytosol_0]
   Genes: kb|g.392.peg.1327 or kb|g.392.peg.444 or kb|g.392.peg.67 or kb|g.392.peg.49 or kb|g.392.peg.1136 or kb|g.392.peg.5138 or kb|g.392.peg.225 or kb|g.392.peg.1839 or kb|g.392.peg.635 or kb|g.392.peg.1363 or kb|g.392.peg.2873 or kb|g.392.peg.2832

121. MOPS transport via ABC system
   MOPS [extracellular_0] + ATP [cytosol_0] + H2O [cytosol_0] → MOPS [cytosol_0] + ADP [cytosol_0] + H+ [cytosol_0] + Phosphate [cytosol_0]
   Genes: kb|g.392.peg.1174 and (kb|g.392.peg.5265 or kb|g.392.peg.3253 or kb|g.392.peg.3995) and (kb|g.392.peg.3092 or kb|g.392.peg.3683)

122. Cob(1)alamin transport via ABC system, EC 3.6.3.33
   Cbl [extracellular_0] + ATP [cytosol_0] + H2O [cytosol_0] → Cbl [cytosol_0] + ADP [cytosol_0] + H+ [cytosol_0] + Phosphate [cytosol_0]
   Genes: (kb|g.392.peg.1609 or kb|g.392.peg.5965) and unknown genes and kb|g.392.peg.5673

123. Thiamine transport in via proton symport
   H+ [extracellular_0] + Thiamin [extracellular_0] ⇌ Thiamin [cytosol_0] + H+ [cytosol_0]
   Genes: kb|g.392.peg.5216 or kb|g.392.peg.4896 or kb|g.392.peg.4371 or kb|g.392.peg.1055

124. L-tryptophan transport in via proton symport, EC 2.A.3.1.-
   H+ [extracellular_0] + L-Tryptophan [extracellular_0] ⇌ H+ [cytosol_0] + L-Tryptophan [cytosol_0]
   Genes: kb|g.392.peg.4321 or kb|g.392.peg.4772

125. Cyanate transport via proton symport
   H+ [extracellular_0] + Cyanate [extracellular_0] ⇌ H+ [cytosol_0] + Cyanate [cytosol_0]
   Genes: kb|g.392.peg.142

126. Proton sodium antiport
   H+ [cytosol_0] + Na+ [extracellular_0] ⇌ H+ [extracellular_0] + Na+ [cytosol_0]
   Genes: kb|g.392.peg.2923 or kb|g.392.peg.959

127. Dipeptide transport via ABC system (gly-met), EC 3.6.3.23, 3.A.1.5.-
   Gly-Met [extracellular_0] + ATP [cytosol_0] + H2O [cytosol_0] → Gly-Met [cytosol_0] + ADP [cytosol_0] + H+ [cytosol_0] + Phosphate [cytosol_0]
   Genes: kb|g.392.peg.1327 or kb|g.392.peg.444 or kb|g.392.peg.67 or kb|g.392.peg.49 or kb|g.392.peg.1136 or kb|g.392.peg.5138 or kb|g.392.peg.225 or kb|g.392.peg.1839 or kb|g.392.peg.635 or kb|g.392.peg.1363 or kb|g.392.peg.2873 or kb|g.392.peg.2832

128. Uracil ion-coupled transport, EC 2.A.40.-.-
   H+ [extracellular_0] + Uracil [extracellular_0] ⇌ Uracil [cytosol_0] + H+ [cytosol_0]
   Genes: kb|g.392.peg.641 or kb|g.392.peg.5216 or kb|g.392.peg.4896 or kb|g.392.peg.4371 or kb|g.392.peg.1055

129. D-Xylose-ABC transport
   Xylose [extracellular_0] + ATP [cytosol_0] + H2O [cytosol_0] → Xylose [cytosol_0] + ADP [cytosol_0] + H+ [cytosol_0] + Phosphate [cytosol_0]
   Genes: (kb|g.392.peg.3612 or kb|g.392.peg.1626 or kb|g.392.peg.3164 or kb|g.392.peg.2317) and (kb|g.392.peg.2591 or kb|g.392.peg.3838 or kb|g.392.peg.1722) and unknown gene

130. Lead (Pb+2) ABC transporter
   Pb [cytosol_0] + ATP [cytosol_0] + H2O [cytosol_0] → Pb [extracellular_0] + ADP [cytosol_0] + H+ [cytosol_0] + Phosphate [cytosol_0]
   Genes: kb|g.392.peg.5357 or kb|g.392.peg.6244

131. cobalt transport in/out via permease (no H+)
   Co2+ [cytosol_0] ⇌ Co2+ [extracellular_0]
   Genes: kb|g.392.peg.4575

132. D-alanine transport in via proton symport, EC 2.A.3.1.-
   H+ [extracellular_0] + D-Alanine [extracellular_0] ⇌ H+ [cytosol_0] + D-Alanine [cytosol_0]
   Genes: unknown genes or kb|g.392.peg.2291 or kb|g.392.peg.1396 or kb|g.392.peg.707

133. transport of malonate [extraorganism-cytosol](secondary symport)
   Malonate [extracellular_0] + Na+ [extracellular_0] ⇌ Malonate [cytosol_0] + Na+ [cytosol_0]
   Genes: kb|g.392.peg.5328 and kb|g.392.peg.5697

134. Maltose-ABC transport, EC 3.6.3.18, 3.6.3.19, 3.A.1.1.-
   Maltose [extracellular_0] + ATP [cytosol_0] + H2O [cytosol_0] → Maltose [cytosol_0] + ADP [cytosol_0] + H+ [cytosol_0] + Phosphate [cytosol_0]
   Genes: kb|g.392.peg.4009

135. Gly-Phe ABC transporters, EC 3.A.1.5.-
   Gly-Phe [extracellular_0] + ATP [cytosol_0] + H2O [cytosol_0] → Gly-Phe [cytosol_0] + ADP [cytosol_0] + Phosphate [cytosol_0]
   Genes: kb|g.392.peg.1327 or kb|g.392.peg.444 or kb|g.392.peg.67 or kb|g.392.peg.49 or kb|g.392.peg.1136 or kb|g.392.peg.5138 or kb|g.392.peg.225 or kb|g.392.peg.1839 or kb|g.392.peg.635 or kb|g.392.peg.1363 or kb|g.392.peg.2873 or kb|g.392.peg.2832

136. Thiamin-ABC transport, EC 7.6.2.p
   H2O [cytosol_0] + ATP [cytosol_0] + Thiamin [extracellular_0] → ADP [cytosol_0] + Thiamin [cytosol_0] + Phosphate [cytosol_0] + H+ [cytosol_0]
   Genes: unknown genes and kb|g.392.peg.1774

137. Urea transport via facilitate diffusion
   Urea [extracellular_0] ⇌ Urea [cytosol_0]
   Genes: kb|g.392.peg.1663

138. Putrescine-ABC transport, EC 3.6.3.31
   H2O [cytosol_0] + ATP [cytosol_0] + Putrescine [extracellular_0] → Putrescine [cytosol_0] + ADP [cytosol_0] + H+ [cytosol_0] + Phosphate [cytosol_0]
   Genes: kb|g.392.peg.5284 and (kb|g.392.peg.196 or kb|g.392.peg.5291) and kb|g.392.peg.5236 and (kb|g.392.peg.5751 or kb|g.392.peg.759) and (kb|g.392.peg.433 or kb|g.392.peg.5593) and (kb|g.392.peg.666 or kb|g.392.peg.5649) and kb|g.392.peg.5636

139. Cobalamin uptake in via ABC transport, EC 3.6.3.33
   Vitamin B12r [extracellular_0] + ATP [cytosol_0] + H2O [cytosol_0] → Vitamin B12r [cytosol_0] + ADP [cytosol_0] + H+ [cytosol_0] + Phosphate [cytosol_0]
   Genes: unknown genes and kb|g.392.peg.5673

140. Dipeptide transport via ABC system (ala-thr), EC 3.A.1.5.-
   ala-L-Thr-L [extracellular_0] + ATP [cytosol_0] + H2O [cytosol_0] → ADP [cytosol_0] + ala-L-Thr-L [cytosol_0] + H+ [cytosol_0] + Phosphate [cytosol_0]
   Genes: kb|g.392.peg.1327 or kb|g.392.peg.444 or kb|g.392.peg.67 or kb|g.392.peg.49 or kb|g.392.peg.1136 or kb|g.392.peg.5138 or kb|g.392.peg.225 or kb|g.392.peg.1839 or kb|g.392.peg.635 or kb|g.392.peg.1363 or kb|g.392.peg.2873 or kb|g.392.peg.2832

141. Tetradecanoate transport via proton symport
   H+ [extracellular_0] + Myristic acid [extracellular_0] ⇌ H+ [cytosol_0] + Myristic acid [cytosol_0]
   Genes: kb|g.392.peg.2507 or kb|g.392.peg.4299 or kb|g.392.peg.2438 or kb|g.392.peg.4524

142. D-Methionine-ABC transport, EC 7.4.2.j
   ATP [cytosol_0] + H2O [cytosol_0] + D-Methionine [extracellular_0] → D-Methionine [cytosol_0] + ADP [cytosol_0] + H+ [cytosol_0] + Phosphate [cytosol_0]
   Genes: (kb|g.392.peg.2989 or kb|g.392.peg.3665) and kb|g.392.peg.4512 and unknown gene

143. Dipeptide transport via ABC system (gly-pro-L), EC 3.A.1.5.-
   ATP [cytosol_0] + H2O [cytosol_0] + gly-pro-L [extracellular_0] → gly-pro-L [cytosol_0] + ADP [cytosol_0] + H+ [cytosol_0] + Phosphate [cytosol_0]
   Genes: kb|g.392.peg.1327 or kb|g.392.peg.444 or kb|g.392.peg.67 or kb|g.392.peg.49 or kb|g.392.peg.1136 or kb|g.392.peg.5138 or kb|g.392.peg.225 or kb|g.392.peg.1839 or kb|g.392.peg.635 or kb|g.392.peg.1363 or kb|g.392.peg.2873 or kb|g.392.peg.2832

144. allantoin transport in via proton symport
   H+ [extracellular_0] + Allantoin [extracellular_0] ⇌ Allantoin [cytosol_0] + H+ [cytosol_0]
   Genes: kb|g.392.peg.5216 or kb|g.392.peg.4896 or kb|g.392.peg.4371 or kb|g.392.peg.1055

145. L-Glutamate-ABC transport, EC 3.6.3.21
   L-Glutamate [extracellular_0] + ATP [cytosol_0] + H2O [cytosol_0] → L-Glutamate [cytosol_0] + ADP [cytosol_0] + H+ [cytosol_0] + Phosphate [cytosol_0]
   Genes: (kb|g.392.peg.27 or kb|g.392.peg.3819) and (kb|g.392.peg.340 or kb|g.392.peg.422 or kb|g.392.peg.3615) and (kb|g.392.peg.5736 or kb|g.392.peg.4806 or kb|g.392.peg.664 or kb|g.392.peg.262) and (kb|g.392.peg.210 or kb|g.392.peg.3719 or kb|g.392.peg.405)

146. TYRt6, EC 2.A.3.1.-
   H+ [extracellular_0] + L-Tyrosine [extracellular_0] ⇌ H+ [cytosol_0] + L-Tyrosine [cytosol_0]
   Genes: kb|g.392.peg.4321 or kb|g.392.peg.4772

147. Fe3+-ABC transport, EC 3.6.3.30, 7.2.2.e
   H2O [cytosol_0] + ATP [cytosol_0] + fe3 [extracellular_0] → ADP [cytosol_0] + H+ [cytosol_0] + Phosphate [cytosol_0] + fe3 [cytosol_0]
   Genes: unknown gene

148. H2Ot5
   H2O [cytosol_0] → H2O [extracellular_0]
   Genes: unknown gene

149. CO2 transport via diffusion
   CO2 [extracellular_0] ⇌ CO2 [cytosol_0]
   Genes: unknown gene

150. O2 transport via diffusion
   O2 [extracellular_0] ⇌ O2 [cytosol_0]
   Genes: unknown gene

151. riboflavin transport in/out via proton symport
   H+ [extracellular_0] + Riboflavin [extracellular_0] → H+ [cytosol_0] + Riboflavin [cytosol_0]
   Genes: unknown gene

152. FOLt
   H+ [extracellular_0] + Folate [extracellular_0] → Folate [cytosol_0] + H+ [cytosol_0]
   Genes: unknown gene

153. Fatty acid permease
   ddca [extracellular_0] → ddca [cytosol_0]
   Genes: unknown gene

154. magnesium transport in/out via permease (no H+), EC 1.A.35.-.-
   Mg [cytosol_0] ⇌ Mg [extracellular_0]
   Genes: kb|g.392.peg.4575 or kb|g.392.peg.4676

155. magnesium transport via ABC system, EC 3.6.3.2, 7.2.2.m
   H2O [cytosol_0] + ATP [cytosol_0] + Mg [extracellular_0] → Mg [cytosol_0] + ADP [cytosol_0] + H+ [cytosol_0] + Phosphate [cytosol_0]
   Genes: unknown gene

156. ZN2t4
   K+ [extracellular_0] + H+ [extracellular_0] + Zn2+ [cytosol_0] ⇌ Zn2+ [extracellular_0] + K+ [cytosol_0] + H+ [cytosol_0]
   Genes: kb|g.392.peg.6199

157. Zinc-ABC transport, EC 3.A.1.15.-, 7.2.2.s
   Zn2+ [extracellular_0] + ATP [cytosol_0] + H2O [cytosol_0] → ADP [cytosol_0] + Zn2+ [cytosol_0] + Phosphate [cytosol_0] + H+ [cytosol_0]
   Genes: (kb|g.392.peg.5635 or kb|g.392.peg.2261) and kb|g.392.peg.5882 and (kb|g.392.peg.2084 or kb|g.392.peg.5464)

158. LYSt3r
   H+ [extracellular_0] + L-Lysine [cytosol_0] ⇌ H+ [cytosol_0] + L-Lysine [extracellular_0]
   Genes: kb|g.392.peg.3003 or kb|g.392.peg.2773 or kb|g.392.peg.1268 or kb|g.392.peg.2987

159. L-Lysine-ABC transport, EC 3.6.3.21
   ATP [cytosol_0] + H2O [cytosol_0] + L-Lysine [extracellular_0] → L-Lysine [cytosol_0] + ADP [cytosol_0] + H+ [cytosol_0] + Phosphate [cytosol_0]
   Genes: kb|g.392.peg.59

160. D-Ribose ABC transport, EC 3.6.3.17
   ATP [cytosol_0] + H2O [cytosol_0] + D-Ribose [extracellular_0] → D-Ribose [cytosol_0] + ADP [cytosol_0] + H+ [cytosol_0] + Phosphate [cytosol_0]
   Genes: kb|g.392.peg.3331 and kb|g.392.peg.3566 and (kb|g.392.peg.3728 or kb|g.392.peg.3537 or kb|g.392.peg.1432 or kb|g.392.peg.3638 or kb|g.392.peg.2229) and kb|g.392.peg.3038

161. D-ribose transport out via ABC system, EC 3.A.1.2.-
   D-Ribose [cytosol_0] + ATP [cytosol_0] + H2O [cytosol_0] → ADP [cytosol_0] + D-Ribose [extracellular_0] + Phosphate [cytosol_0] + H+ [cytosol_0]
   Genes: kb|g.392.peg.3331 and kb|g.392.peg.3566 and (kb|g.392.peg.3728 or kb|g.392.peg.3537 or kb|g.392.peg.1432 or kb|g.392.peg.3638 or kb|g.392.peg.2229) and kb|g.392.peg.3038

162. L-Ornithine-ABC transport, EC 3.6.3.21
   Ornithine [extracellular_0] + ATP [cytosol_0] + H2O [cytosol_0] → ADP [cytosol_0] + H+ [cytosol_0] + Phosphate [cytosol_0] + Ornithine [cytosol_0]
   Genes: kb|g.392.peg.59

163. arginine/ornithine antiporter
   Ornithine [cytosol_0] + L-Arginine [extracellular_0] ⇌ L-Arginine [cytosol_0] + Ornithine [extracellular_0]
   Genes: kb|g.392.peg.4489 or kb|g.392.peg.4655

164. Copper transport via ABC system
   Cu2+ [extracellular_0] + ATP [cytosol_0] + H2O [cytosol_0] → Phosphate [cytosol_0] + ADP [cytosol_0] + H+ [cytosol_0] + Cu2+ [cytosol_0]
   Genes: kb|g.392.peg.5357 or kb|g.392.peg.6244

165. Copper export via ATPase, EC 3.6.3.-, 3.6.3.4, 3.A.3.-.-
   Cu2+ [cytosol_0] + ATP [cytosol_0] + H2O [cytosol_0] → Cu2+ [extracellular_0] + Phosphate [cytosol_0] + ADP [cytosol_0] + H+ [cytosol_0]
   Genes: kb|g.392.peg.5357 or kb|g.392.peg.6244

Subsystem: Transport